# Metabolic pathways - Arthrobacter jiangjiafuii (part 4 of 7)
KEGG pathway ajg01100
Organism: Arthrobacter jiangjiafuii (Prokaryotes > Bacteria > Actinomycetota > Arthrobacter)
The steps and any description are KEGG's general ones. This genome's genes are matched to them by orthology.

Molybdenum cofactor biosynthesis, GTP => molybdenum cofactor (module M00880, partly present):
(5) Adenylated molybdopterin <=> Molybdoenzyme molybdenum cofactor. Adenylated molybdopterin + Molybdate <=> Molybdoenzyme molybdenum cofactor + AMP + H2O (R09735, EC 2.10.1.1). Catalysed by molybdopterin molybdotransferase: KKR91_02920, KKR91_05795.

Adenine ribonucleotide degradation, AMP => Urate (module M00958, partly present):
(1) AMP <=> IMP. Reaction R00181. No gene is listed for this step.
(2) IMP <=> Inosine. IMP + H2O <=> Inosine + Orthophosphate (R01126, EC 3.1.3.5). Catalysed by 5'-nucleotidase: KKR91_15415; 5'-nucleotidase: KKR91_00810.
(3) From the substrate of step 1: AMP <=> Adenosine. AMP + H2O <=> Adenosine + Orthophosphate (R00183, EC 3.1.3.5). Catalysed by 5'-nucleotidase: KKR91_15415; 5'-nucleotidase: KKR91_00810.
(4) Adenosine <=> Inosine. Adenosine + H2O <=> Inosine + Ammonia (R01560, EC 3.5.4.4). Catalysed by adenosine deaminase: KKR91_04565; purine-nucleoside/S-methyl-5'-thioadenosine phosphorylase / adenosine deaminase: KKR91_06580.
(5) Inosine <=> Hypoxanthine. Inosine + Orthophosphate <=> Hypoxanthine + alpha-D-Ribose 1-phosphate (R01863, EC 2.4.2.1). Catalysed by purine-nucleoside phosphorylase: KKR91_05130; purine-nucleoside/S-methyl-5'-thioadenosine phosphorylase / adenosine deaminase: KKR91_06580.
(6) Hypoxanthine <=> Xanthine. Reaction R01768 or R01769. No gene is listed for this step.
(7) Xanthine <=> Urate. Reaction R02103 or R02107. No gene is listed for this step.

Phenylalanine biosynthesis, chorismate => phenylpyruvate => phenylalanine (module M00024, partly present):
(1) Chorismate <=> Prephenate (R01715, EC 5.4.99.5). Catalysed by chorismate mutase: KKR91_12540.
(2) Prephenate <=> Phenylpyruvate. Prephenate <=> Phenylpyruvate + H2O + CO2 (R01373, EC 4.2.1.51). Catalysed by prephenate dehydratase: pheA (KKR91_00380).
(3) Phenylpyruvate <=> L-Phenylalanine. L-Phenylalanine + 2-Oxoglutarate <=> Phenylpyruvate + L-Glutamate (R00694, EC 2.6.1.1, 2.6.1.9). Catalysed by aspartate aminotransferase: KKR91_13615; histidinol-phosphate aminotransferase: KKR91_05930, hisC, KKR91_16335.

Tyrosine biosynthesis, chorismate => HPP => tyrosine (module M00025, partly present):
(1) Chorismate <=> Prephenate. Reaction R01715 (KKR91_12540), as in step 1 of module M00024.
(2) Prephenate <=> 3-(4-Hydroxyphenyl)pyruvate. Prephenate + NAD+ <=> 3-(4-Hydroxyphenyl)pyruvate + CO2 + NADH + H+ (R01728, EC 1.3.1.12). Catalysed by prephenate dehydrogenase: KKR91_06315.
(3) 3-(4-Hydroxyphenyl)pyruvate <=> L-Tyrosine. L-Tyrosine + 2-Oxoglutarate <=> 3-(4-Hydroxyphenyl)pyruvate + L-Glutamate (R00734, EC 2.6.1.1, 2.6.1.9). Catalysed by aspartate aminotransferase: KKR91_13615; histidinol-phosphate aminotransferase: KKR91_05930, hisC, KKR91_16335.

Methionine degradation (module M00035, partly present):
(1) L-Methionine <=> S-Adenosyl-L-methionine. Orthophosphate + Diphosphate + S-Adenosyl-L-methionine <=> ATP + L-Methionine + H2O (R00177, EC 2.5.1.6). Catalysed by S-adenosylmethionine synthetase: metK (KKR91_10115).
(2) S-Adenosyl-L-methionine <=> S-Adenosyl-L-homocysteine. Reaction R04858. No gene is listed for this step.
(3) S-Adenosyl-L-homocysteine <=> L-Homocysteine. S-Adenosyl-L-homocysteine + H2O <=> Adenosine + L-Homocysteine (R00192, EC 3.13.2.1). Catalysed by adenosylhomocysteinase: ahcY (KKR91_04850).
(4) L-Serine + L-Homocysteine <=> L-Cystathionine. L-Serine + L-Homocysteine <=> L-Cystathionine + H2O (R01290, EC 4.2.1.22). Catalysed by cystathionine beta-synthase: KKR91_13815.

Histidine degradation, histidine => N-formiminoglutamate => glutamate (module M00045, partly present):
(1) L-Histidine <=> Urocanate. L-Histidine <=> Urocanate + Ammonia (R01168, EC 4.3.1.3). Catalysed by histidine ammonia-lyase: hutH (KKR91_05300).
(2) Urocanate <=> 4-Imidazolone-5-propanoate. 4-Imidazolone-5-propanoate <=> Urocanate + H2O (R02914, EC 4.2.1.49). Catalysed by urocanate hydratase: KKR91_05310.
(3) 4-Imidazolone-5-propanoate <=> N-Formimino-L-glutamate. 4-Imidazolone-5-propanoate + H2O <=> N-Formimino-L-glutamate (R02288, EC 3.5.2.7). Catalysed by imidazolonepropionase: hutI (KKR91_05325).
(4) N-Formimino-L-glutamate <=> N-Formyl-L-glutamate. Reaction R02286. No gene is listed for this step.
(5) N-Formyl-L-glutamate <=> L-Glutamate. Reaction R00525. No gene is listed for this step.

Isoleucine biosynthesis, pyruvate => 2-oxobutanoate (module M00535, partly present):
(1) Pyruvate <=> (R)-2-Methylmalate. Reaction R07399. No gene is listed for this step.
(2) (R)-2-Methylmalate <=> 2-Methylmaleate. (R)-2-Methylmalate <=> 2-Methylmaleate + H2O (R03896, EC 4.2.1.35). Catalysed by 3-isopropylmalate/(R)-2-methylmalate dehydratase large subunit: leuC; 3-isopropylmalate/(R)-2-methylmalate dehydratase small subunit: leuD.
(3) 2-Methylmaleate <=> D-erythro-3-Methylmalate. 2-Methylmaleate + H2O <=> D-erythro-3-Methylmalate (R03898, EC 4.2.1.35). Catalysed by 3-isopropylmalate/(R)-2-methylmalate dehydratase large subunit: leuC; 3-isopropylmalate/(R)-2-methylmalate dehydratase small subunit: leuD.
(4) D-erythro-3-Methylmalate <=> 2-Oxobutanoate. 2-Oxobutanoate + CO2 + NADH + H+ <=> D-erythro-3-Methylmalate + NAD+ (R00994, EC 1.1.1.85). Catalysed by 3-isopropylmalate dehydrogenase: KKR91_11545.

Guanine ribonucleotide degradation, GMP => Urate (module M00959, partly present):
(1) GMP <=> Guanosine. GMP + H2O <=> Guanosine + Orthophosphate (R01227, EC 3.1.3.5). Catalysed by 5'-nucleotidase: KKR91_15415; 5'-nucleotidase: KKR91_00810.
(2) Guanosine <=> Guanine. Guanosine + Orthophosphate <=> Guanine + alpha-D-Ribose 1-phosphate (R02147, EC 2.4.2.1). Catalysed by purine-nucleoside phosphorylase: KKR91_05130; purine-nucleoside/S-methyl-5'-thioadenosine phosphorylase / adenosine deaminase: KKR91_06580.
(3) Guanine <=> Xanthine. Guanine + H2O <=> Xanthine + Ammonia (R01676, EC 3.5.4.3). Catalysed by guanine deaminase: KKR91_16370.
(4) Xanthine <=> Urate. Reaction R02103 or R02107. No gene is listed for this step.

Galactofuranan biosynthesis, decaprenyl phosphate + UDP-GlcNAc (+ dTDP-Rha/UDP-Galf) => GL-5 (module M00888, partly present):
(1) Decaprenol phosphate + UDP-N-acetyl-D-glucosamine <=> GlcNAc-pyrophosphoryldecaprenol. Reaction R12075. No gene is listed for this step.
(2) GlcNAc-pyrophosphoryldecaprenol + dTDP-L-rhamnose <=> Rhamnosyl-N-acetyl-glucosaminyl-decaprenyl diphosphate. Reaction R12077. No gene is listed for this step.
(3) Rhamnosyl-N-acetyl-glucosaminyl-decaprenyl diphosphate + UDP-alpha-D-galactofuranose <=> Glycolipid 3. UDP-alpha-D-galactofuranose + Rhamnosyl-N-acetyl-glucosaminyl-decaprenyl diphosphate <=> UDP + Glycolipid 3 (R12078, EC 2.4.1.287). Catalysed by rhamnopyranosyl-N-acetylglucosaminyl-diphospho-decaprenol beta-1,3/1,4-galactofuranosyltransferase: KKR91_11950.
(4) Glycolipid 3 <=> Glycolipid 4. UDP-alpha-D-galactofuranose + Glycolipid 3 <=> UDP + Glycolipid 4 (R12079, EC 2.4.1.287). Catalysed by rhamnopyranosyl-N-acetylglucosaminyl-diphospho-decaprenol beta-1,3/1,4-galactofuranosyltransferase: KKR91_11950.
(5) Glycolipid 4 <=> Glycolipid 5. UDP-alpha-D-galactofuranose + Glycolipid 4 <=> UDP + Glycolipid 5 (R12080, EC 2.4.1.288). Catalysed by galactofuranosylgalactofuranosylrhamnosyl-N-acetylglucosaminyl-diphospho-decaprenol beta-1,5/1,6-galactofuranosyltransferase: KKR91_12405.

Dissimilatory nitrate reduction, nitrate => ammonia (module M00530, partly present):
(1) Nitrate <=> Nitrite. Nitrite + Acceptor + H2O <=> Nitrate + Reduced acceptor (R00798, EC 1.7.99.-). Catalysed by nitrate reductase / nitrite oxidoreductase, alpha subunit: KKR91_14620; nitrate reductase / nitrite oxidoreductase, beta subunit: narH (KKR91_14615); nitrate reductase gamma subunit: narI (KKR91_14605). Alternatively: Nitrate + Hydroquinone <=> Nitrite + Quinone + H2O (R09497, EC 1.7.5.1). Catalysed by nitrate reductase / nitrite oxidoreductase, alpha subunit: KKR91_14620; nitrate reductase / nitrite oxidoreductase, beta subunit: narH; nitrate reductase gamma subunit: narI.
(2) Nitrite <=> Ammonia. Reaction R00787 or R05712. No gene is listed for this step.

Glycogen degradation, glycogen => glucose-6P (module M00855, partly present):
(1) Starch <=> D-Glucose 1-phosphate. Starch + Orthophosphate <=> Amylose + D-Glucose 1-phosphate (R02111, EC 2.4.1.1). Catalysed by glycogen phosphorylase: glgP (KKR91_02435); 4-alpha-glucanotransferase: malQ (KKR91_15625).
(2) D-Glucose 1-phosphate <=> D-Glucose 6-phosphate (R08639, EC 5.4.2.2). Catalysed by phosphoglucomutase: pgm.

GDP-DDmanHep biosynthesis, sedoheptulose-7P => GDP-DDmanHep (module M01028, partly present):
(1) Sedoheptulose 7-phosphate <=> D-glycero-alpha-D-manno-Heptose 7-phosphate (R09769, EC 5.3.1.28). Catalysed by D-sedoheptulose 7-phosphate isomerase: KKR91_16595.
(2) D-glycero-alpha-D-manno-Heptose 7-phosphate <=> D-glycero-alpha-D-manno-Heptose 1,7-bisphosphate. Reaction R09770. No gene is listed for this step.
(3) D-glycero-alpha-D-manno-Heptose 1,7-bisphosphate <=> D-glycero-alpha-D-manno-Heptose 1-phosphate. D-glycero-alpha-D-manno-Heptose 1,7-bisphosphate + H2O <=> D-glycero-alpha-D-manno-Heptose 1-phosphate + Orthophosphate (R09771, EC 3.1.3.83). Catalysed by D-glycero-D-manno-heptose 1,7-bisphosphate phosphatase: KKR91_16575.
(4) D-glycero-alpha-D-manno-Heptose 1-phosphate <=> GDP-D-glycero-alpha-D-manno-heptose. Reaction R09772. No gene is listed for this step.

Further reactions:
* Acetoacetyl-[acp] <=> (3R)-3-Hydroxybutanoyl-[acyl-carrier protein]. (3R)-3-Hydroxybutanoyl-[acyl-carrier protein] + NADP+ <=> Acetoacetyl-[acp] + NADPH + H+ (R04533, EC 1.1.1.100). Catalysed by 3-oxoacyl-[acyl-carrier protein] reductase: KKR91_03525, KKR91_09105, KKR91_09210, fabG (KKR91_12080).
* Butyryl-[acp] + Malonyl-[acyl-carrier protein] <=> 3-Oxohexanoyl-[acp]. Butyryl-[acp] + Malonyl-[acyl-carrier protein] <=> 3-Oxohexanoyl-[acp] + CO2 + Acyl-carrier protein (R04952, EC 2.3.1.179). Catalysed by 3-oxoacyl-[acyl-carrier-protein] synthase II: fabF.
* 3-Oxohexanoyl-[acp] <=> (3R)-3-Hydroxyhexanoyl-[acyl-carrier protein]. (3R)-3-Hydroxyhexanoyl-[acyl-carrier protein] + NADP+ <=> 3-Oxohexanoyl-[acp] + NADPH + H+ (R04953, EC 1.1.1.100). Catalysed by 3-oxoacyl-[acyl-carrier protein] reductase: KKR91_03525, KKR91_09105, KKR91_09210, fabG.
* Hexanoyl-[acp] + Malonyl-[acyl-carrier protein] <=> 3-Oxooctanoyl-[acp]. Hexanoyl-[acp] + Malonyl-[acyl-carrier protein] <=> 3-Oxooctanoyl-[acp] + CO2 + Acyl-carrier protein (R04957, EC 2.3.1.179). Catalysed by 3-oxoacyl-[acyl-carrier-protein] synthase II: fabF.
* 3-Oxooctanoyl-[acp] <=> (3R)-3-Hydroxyoctanoyl-[acyl-carrier protein]. (3R)-3-Hydroxyoctanoyl-[acyl-carrier protein] + NADP+ <=> 3-Oxooctanoyl-[acp] + NADPH + H+ (R04536, EC 1.1.1.100). Catalysed by 3-oxoacyl-[acyl-carrier protein] reductase: KKR91_03525, KKR91_09105, KKR91_09210, fabG.
* Octanoyl-[acp] + Malonyl-[acyl-carrier protein] <=> 3-Oxodecanoyl-[acp]. Octanoyl-[acp] + Malonyl-[acyl-carrier protein] <=> 3-Oxodecanoyl-[acp] + CO2 + Acyl-carrier protein (R04960, EC 2.3.1.179). Catalysed by 3-oxoacyl-[acyl-carrier-protein] synthase II: fabF.
* 3-Oxodecanoyl-[acp] <=> (3R)-3-Hydroxydecanoyl-[acyl-carrier protein]. (3R)-3-Hydroxydecanoyl-[acyl-carrier protein] + NADP+ <=> 3-Oxodecanoyl-[acp] + NADPH (R04534, EC 1.1.1.100). Catalysed by 3-oxoacyl-[acyl-carrier protein] reductase: KKR91_03525, KKR91_09105, KKR91_09210, fabG.
* Decanoyl-[acp] + Malonyl-[acyl-carrier protein] <=> 3-Oxododecanoyl-[acp]. Decanoyl-[acp] + Malonyl-[acyl-carrier protein] <=> 3-Oxododecanoyl-[acp] + CO2 + Acyl-carrier protein (R04963, EC 2.3.1.179). Catalysed by 3-oxoacyl-[acyl-carrier-protein] synthase II: fabF.
* 3-Oxododecanoyl-[acp] <=> (3R)-3-Hydroxydodecanoyl-[acyl-carrier protein]. (3R)-3-Hydroxydodecanoyl-[acyl-carrier protein] + NADP+ <=> 3-Oxododecanoyl-[acp] + NADPH + H+ (R04964, EC 1.1.1.100). Catalysed by 3-oxoacyl-[acyl-carrier protein] reductase: KKR91_03525, KKR91_09105, KKR91_09210, fabG.
* Dodecanoyl-[acyl-carrier protein] + Malonyl-[acyl-carrier protein] <=> 3-Oxotetradecanoyl-[acp]. Dodecanoyl-[acyl-carrier protein] + Malonyl-[acyl-carrier protein] <=> 3-Oxotetradecanoyl-[acp] + CO2 + Acyl-carrier protein (R04726, EC 2.3.1.179). Catalysed by 3-oxoacyl-[acyl-carrier-protein] synthase II: fabF.
* 3-Oxotetradecanoyl-[acp] <=> (3R)-3-Hydroxytetradecanoyl-[acyl-carrier protein]. (3R)-3-Hydroxytetradecanoyl-[acyl-carrier protein] + NADP+ <=> 3-Oxotetradecanoyl-[acp] + NADPH + H+ (R04566, EC 1.1.1.100). Catalysed by 3-oxoacyl-[acyl-carrier protein] reductase: KKR91_03525, KKR91_09105, KKR91_09210, fabG.
* Tetradecanoyl-[acp] + Malonyl-[acyl-carrier protein] <=> 3-Oxohexadecanoyl-[acp]. Tetradecanoyl-[acp] + Malonyl-[acyl-carrier protein] <=> 3-Oxohexadecanoyl-[acp] + CO2 + Acyl-carrier protein (R04968, EC 2.3.1.179). Catalysed by 3-oxoacyl-[acyl-carrier-protein] synthase II: fabF.
* 3-Oxohexadecanoyl-[acp] <=> (3R)-3-Hydroxypalmitoyl-[acyl-carrier protein]. (3R)-3-Hydroxypalmitoyl-[acyl-carrier protein] + NADP+ <=> 3-Oxohexadecanoyl-[acp] + NADPH + H+ (R04543, EC 1.1.1.100). Catalysed by 3-oxoacyl-[acyl-carrier protein] reductase: KKR91_03525, KKR91_09105, KKR91_09210, fabG.
* 3-Oxopropanoate <=> 3-Hydroxypropanoate. 3-Hydroxypropanoate + NADP+ <=> 3-Oxopropanoate + NADPH + H+ (R09289, EC 1.1.1.-). Catalysed by 3-hydroxypropanoate dehydrogenase: KKR91_08035.
* 3-Hydroxypropionyl-CoA <=> Propenoyl-CoA. 3-Hydroxypropionyl-CoA <=> Propenoyl-CoA + H2O (R03045, EC 4.2.1.17). Catalysed by enoyl-CoA hydratase: KKR91_09735.
* Propanoyl-CoA <=> (S)-Methylmalonyl-CoA. ATP + Propanoyl-CoA + HCO3- <=> ADP + Orthophosphate + (S)-Methylmalonyl-CoA (R01859, EC 6.4.1.3). Catalysed by acetyl-CoA/propionyl-CoA/long-chain acyl-CoA carboxylase, biotin carboxylase, biotin carboxyl carrier protein: KKR91_03450, KKR91_05145; propionyl-CoA/long-chain acyl-CoA carboxylase carboxyl transferase subunit: KKR91_05175.
* Catechol <=> 2-Hydroxymuconate semialdehyde. Catechol + Oxygen <=> 2-Hydroxymuconate semialdehyde (R00816, EC 1.13.11.2). Catalysed by catechol 2,3-dioxygenase: KKR91_11210, KKR91_15470.
* 4-Methylcatechol <=> 2-Hydroxy-5-methyl-cis,cis-muconic semialdehyde. 4-Methylcatechol + Oxygen <=> 2-Hydroxy-5-methyl-cis,cis-muconic semialdehyde (R05295, EC 1.13.11.2). Catalysed by catechol 2,3-dioxygenase: KKR91_11210, KKR91_15470.
* OPC8-CoA <=> trans-2-Enoyl-OPC8-CoA. OPC8-CoA + FAD <=> trans-2-Enoyl-OPC8-CoA + FADH2 (R07888, EC 1.3.3.6). Catalysed by acyl-CoA oxidase: KKR91_09120.
* 3-Oxo-OPC8-CoA <=> OPC6-CoA. OPC6-CoA + Acetyl-CoA <=> CoA + 3-Oxo-OPC8-CoA (R07891, EC 2.3.1.16). Catalysed by acetyl-CoA acyltransferase: KKR91_07100, KKR91_06965.
* OPC6-CoA <=> trans-2-Enoyl-OPC6-CoA. OPC6-CoA + FAD <=> trans-2-Enoyl-OPC6-CoA + FADH2 (R07892, EC 1.3.3.6). Catalysed by acyl-CoA oxidase: KKR91_09120.
* 3-Oxo-OPC6-CoA <=> OPC4-CoA. OPC4-CoA + Acetyl-CoA <=> CoA + 3-Oxo-OPC6-CoA (R07895, EC 2.3.1.16). Catalysed by acetyl-CoA acyltransferase: KKR91_07100, KKR91_06965.
* OPC4-CoA <=> trans-2-Enoyl-OPC4-CoA. OPC4-CoA + FAD <=> trans-2-Enoyl-OPC4-CoA + FADH2 (R07896, EC 1.3.3.6). Catalysed by acyl-CoA oxidase: KKR91_09120.
* 3-Oxo-OPC4-CoA <=> (+)-7-Isojasmonic acid CoA. (+)-7-Isojasmonic acid CoA + Acetyl-CoA <=> CoA + 3-Oxo-OPC4-CoA (R07899, EC 2.3.1.16). Catalysed by acetyl-CoA acyltransferase: KKR91_07100, KKR91_06965.
* Pyruvate <=> Oxaloacetate. ATP + Pyruvate + HCO3- <=> ADP + Orthophosphate + Oxaloacetate (R00344, EC 6.4.1.1). Catalysed by pyruvate carboxylase: KKR91_06440.
* 2-Oxoglutarate <=> L-Glutamate. L-Glutamate + NADP+ + H2O <=> 2-Oxoglutarate + Ammonia + NADPH + H+ (R00248, EC 1.4.1.13, 1.4.1.4). Catalysed by glutamate dehydrogenase (NADP+): gdhA (KKR91_14715); glutamate synthase (NADPH) large chain: gltB (KKR91_07610); glutamate synthase (NADPH) small chain: KKR91_07615.
* D-Erythrose 4-phosphate + Glycerone phosphate <=> Sedoheptulose 1,7-bisphosphate. Sedoheptulose 1,7-bisphosphate <=> Glycerone phosphate + D-Erythrose 4-phosphate (R01829, EC 4.1.2.13). Catalysed by fructose-bisphosphate aldolase, class II: fbaA.
* 5'-Methylthioadenosine <=> S-Methyl-5-thio-D-ribose 1-phosphate. 5'-Methylthioadenosine + Orthophosphate <=> Adenine + S-Methyl-5-thio-D-ribose 1-phosphate (R01402, EC 2.4.2.28). Catalysed by purine-nucleoside/S-methyl-5'-thioadenosine phosphorylase / adenosine deaminase: KKR91_06580.
* Uroporphyrinogen III <=> Precorrin 2. 2 S-Adenosyl-L-methionine + Uroporphyrinogen III <=> 2 S-Adenosyl-L-homocysteine + Precorrin 2 (R03194, EC 2.1.1.107). Catalysed by uroporphyrinogen III methyltransferase / synthase: KKR91_12725.
* Dolichyl phosphate D-mannose + [Protein]-L-serine <=> (Man)1 (Ser/Thr)1. Dolichyl phosphate D-mannose + [Protein]-L-serine <=> Dolichyl phosphate + G13027 (R07620, EC 2.4.1.109). Catalysed by dolichyl-phosphate-mannose-protein mannosyltransferase: KKR91_04880.
* 5-Aminopentanoate <=> 5-Oxopentanoate. 5-Aminopentanoate + 2-Oxoglutarate <=> 5-Oxopentanoate + L-Glutamate (R02274, EC 2.6.1.48). Catalysed by 4-aminobutyrate aminotransferase / (S)-3-amino-2-methylpropionate transaminase / 5-aminovalerate transaminase: gabT.
* 5-Oxopentanoate <=> Glutarate. 5-Oxopentanoate + NAD+ + H2O <=> Glutarate + NADH + H+ (R02401, EC 1.2.1.20). Catalysed by succinate-semialdehyde dehydrogenase / glutarate-semialdehyde dehydrogenase: KKR91_04890, KKR91_15730.
* Glutaryl-CoA <=> Crotonoyl-CoA. Glutaryl-CoA + Electron-transferring flavoprotein <=> Crotonoyl-CoA + Reduced electron-transferring flavoprotein + CO2 (R02488, EC 1.3.8.6). Catalysed by glutaryl-CoA dehydrogenase: KKR91_01785, KKR91_05475, KKR91_07905, KKR91_08630, KKR91_15550.
* L-2-Aminoadipate <=> 2-Oxoadipate. L-2-Aminoadipate + 2-Oxoglutarate <=> 2-Oxoadipate + L-Glutamate (R01939, EC 2.6.1.39). Catalysed by 2-aminoadipate transaminase: KKR91_16310.
* D-Glycerate <=> 2-Phospho-D-glycerate. D-Glycerate + ATP <=> 2-Phospho-D-glycerate + ADP (R08572, EC 2.7.1.165). Catalysed by glycerate 2-kinase: KKR91_00340.
* 2-Phosphoglycolate <=> Glycolate. 2-Phosphoglycolate + H2O <=> Glycolate + Orthophosphate (R01334, EC 3.1.3.18). Catalysed by phosphoglycolate phosphatase: KKR91_09410.
* Glycolate + Oxygen <=> Glyoxylate + Hydrogen peroxide (R00475, EC 1.1.3.15). Catalysed by glycolate dehydrogenase FAD-linked subunit: KKR91_02495, KKR91_16155.
* Glyoxylate + L-Glutamate <=> 2-Oxoglutarate + Glycine. Glycine + 2-Oxoglutarate <=> Glyoxylate + L-Glutamate (R00372, EC 2.6.1.-). Catalysed by 2-aminoadipate transaminase: KKR91_16310.
* Glyoxylate <=> Glycine. L-Alanine + Glyoxylate <=> Pyruvate + Glycine (R00369, EC 2.6.1.-). Catalysed by 2-aminoadipate transaminase: KKR91_16310.
* Malonyl-[acp] methyl ester <=> 3-Ketoglutaryl-[acp] methyl ester. Malonyl-[acp] methyl ester + Malonyl-[acyl-carrier protein] <=> 3-Ketoglutaryl-[acp] methyl ester + CO2 + Acyl-carrier protein (R10115, EC 2.3.1.179). Catalysed by 3-oxoacyl-[acyl-carrier-protein] synthase II: fabF.
* 3-Ketoglutaryl-[acp] methyl ester <=> 3-Hydroxyglutaryl-[acp] methyl ester. 3-Ketoglutaryl-[acp] methyl ester + NADPH + H+ <=> 3-Hydroxyglutaryl-[acp] methyl ester + NADP+ (R10116, EC 1.1.1.100). Catalysed by 3-oxoacyl-[acyl-carrier protein] reductase: KKR91_03525, KKR91_09105, KKR91_09210, fabG.
* Glutaryl-[acp] methyl ester <=> 3-Ketopimeloyl-[acp] methyl ester. Glutaryl-[acp] methyl ester + Malonyl-[acyl-carrier protein] <=> 3-Ketopimeloyl-[acp] methyl ester + CO2 + Acyl-carrier protein (R10119, EC 2.3.1.179). Catalysed by 3-oxoacyl-[acyl-carrier-protein] synthase II: fabF.
* 3-Ketopimeloyl-[acp] methyl ester <=> 3-Hydroxypimeloyl-[acp] methyl ester. 3-Ketopimeloyl-[acp] methyl ester + NADPH + H+ <=> 3-Hydroxypimeloyl-[acp] methyl ester + NADP+ (R10120, EC 1.1.1.100). Catalysed by 3-oxoacyl-[acyl-carrier protein] reductase: KKR91_03525, KKR91_09105, KKR91_09210, fabG.
* Thiamin monophosphate <=> Thiamin diphosphate. ATP + Thiamin monophosphate <=> ADP + Thiamin diphosphate (R00617, EC 2.7.4.16). Catalysed by thiamine-monophosphate kinase: KKR91_11480.
* 2-Methoxy-6-all-trans-polyprenyl-1,4-benzoquinol <=> 5-Methoxy-2-methyl-3-(all-trans-polyprenyl)benzene-1,4-diol. S-Adenosyl-L-methionine + 2-Methoxy-6-all-trans-polyprenyl-1,4-benzoquinol <=> S-Adenosyl-L-homocysteine + 5-Methoxy-2-methyl-3-(all-trans-polyprenyl)benzene-1,4-diol (R09737, EC 2.1.1.201). Catalysed by demethylmenaquinone methyltransferase / 2-methoxy-6-polyprenyl-1,4-benzoquinol methylase: KKR91_14235.
* D-Xylulose <=> D-Xylulose 5-phosphate. ATP + D-Xylulose <=> ADP + D-Xylulose 5-phosphate (R01639, EC 2.7.1.17). Catalysed by xylulokinase: KKR91_03820.
* N1-(5-Phospho-alpha-D-ribosyl)-5,6-dimethylbenzimidazole <=> alpha-Ribazole. N1-(5-Phospho-alpha-D-ribosyl)-5,6-dimethylbenzimidazole + H2O <=> alpha-Ribazole + Orthophosphate (R04594, EC 3.1.3.73). Catalysed by ribonuclease H / adenosylcobalamin/alpha-ribazole phosphatase: KKR91_11005.
* L-Tryptophan <=> L-Formylkynurenine. L-Tryptophan + Oxygen <=> L-Formylkynurenine (R00678, EC 1.13.11.11). Catalysed by tryptophan 2,3-dioxygenase: KKR91_15145.
* 3-Hydroxy-L-kynurenine <=> 3-Hydroxyanthranilate. 3-Hydroxy-L-kynurenine + H2O <=> 3-Hydroxyanthranilate + L-Alanine (R02668, EC 3.7.1.3). Catalysed by kynureninase: KKR91_09095.
* Nicotinate D-ribonucleotide <=> Deamino-NAD+. ATP + Nicotinate D-ribonucleotide <=> Diphosphate + Deamino-NAD+ (R03005, EC 2.7.7.1, 2.7.7.18). Catalysed by nicotinate-nucleotide adenylyltransferase: nadD (KKR91_10710); HTH-type transcriptional regulator, transcriptional repressor of NAD biosynthesis genes: KKR91_02555.
* Deamino-NAD+ <=> NAD+. ATP + Deamino-NAD+ + Ammonia <=> AMP + Diphosphate + NAD+ (R00189, EC 6.3.1.5). Catalysed by NAD+ synthase: nadE (KKR91_00795).
* L-Galactose <=> L-Galactono-1,4-lactone. L-Galactose + NAD+ <=> L-Galactono-1,4-lactone + NADH + H+ (R07675, EC 1.1.1.122). Catalysed by D-threo-aldose 1-dehydrogenase: KKR91_06135.
* Oxaloacetate <=> L-Aspartate. L-Aspartate + 2-Oxoglutarate <=> Oxaloacetate + L-Glutamate (R00355, EC 2.6.1.1). Catalysed by aspartate aminotransferase: KKR91_13615.
* Pyruvate <=> L-Alanine. L-Alanine + 2-Oxoglutarate <=> Pyruvate + L-Glutamate (R00258, EC 2.6.1.2). Catalysed by alanine-synthesizing transaminase: KKR91_13060.
* (6Z,9Z,12Z,15Z,18Z,21Z)-Tetracosahexaenoyl-CoA => (2E,6Z,9Z,12Z,15Z,18Z,21Z)-Tetracosaheptaenoyl-CoA. (6Z,9Z,12Z,15Z,18Z,21Z)-Tetracosahexaenoyl-CoA + Oxygen <=> (2E,6Z,9Z,12Z,15Z,18Z,21Z)-Tetracosaheptaenoyl-CoA + Hydrogen peroxide (R07934, EC 1.3.3.6). Catalysed by acyl-CoA oxidase: KKR91_09120.
* (6Z,9Z,12Z,15Z,18Z)-Tetracosapentaenoyl-CoA => (2E,6Z,9Z,12Z,15Z,18Z)-Tetracosahexaenoyl-CoA. (6Z,9Z,12Z,15Z,18Z)-Tetracosapentaenoyl-CoA + Oxygen <=> (2E,6Z,9Z,12Z,15Z,18Z)-Tetracosahexaenoyl-CoA + Hydrogen peroxide (R07950, EC 1.3.3.6). Catalysed by acyl-CoA oxidase: KKR91_09120.
* Anthraniloyl-CoA <=> 2-Methylquinolin-4-ol. Anthraniloyl-CoA + 2 Malonyl-CoA <=> 2-Methylquinolin-4-ol + 3 CO2 + 3 CoA (R12049, EC 2.3.1.-). Catalysed by acyl carrier protein: KKR91_11105.
* Indoleglycerol phosphate <=> Indole. Indoleglycerol phosphate <=> Indole + D-Glyceraldehyde 3-phosphate (R02340, EC 4.2.1.20). Catalysed by tryptophan synthase alpha chain: KKR91_07600; tryptophan synthase beta chain: trpB.
* Acetate <=> Acetyl-CoA. ATP + Acetate + CoA <=> AMP + Diphosphate + Acetyl-CoA (R00235, EC 6.2.1.1). Catalysed by acetyl-CoA synthetase: acs (KKR91_00890), KKR91_09720, acs (KKR91_14845).
* L-Gulonate <=> L-Gulono-1,4-lactone. L-Gulono-1,4-lactone + H2O <=> L-Gulonate (R02933, EC 3.1.1.17). Catalysed by gluconolactonase: KKR91_15845.
* 5,10-Methylenetetrahydrofolate <=> 5-Methyltetrahydrofolate. 5-Methyltetrahydrofolate + NAD+ <=> 5,10-Methylenetetrahydrofolate + NADH + H+ (R07168, EC 1.5.1.54). Catalysed by methylenetetrahydrofolate reductase (NADH): KKR91_04010.
* 2-Oxo-3-hydroxy-4-phosphobutanoate <=> O-Phospho-4-hydroxy-L-threonine. O-Phospho-4-hydroxy-L-threonine + 2-Oxoglutarate <=> 2-Oxo-3-hydroxy-4-phosphobutanoate + L-Glutamate (R05085, EC 2.6.1.52). Catalysed by phosphoserine aminotransferase: KKR91_02885.
* Pyridoxine phosphate <=> Pyridoxal phosphate. Pyridoxine phosphate + Oxygen <=> Hydrogen peroxide + Pyridoxal phosphate (R00278, EC 1.4.3.5). Catalysed by pyridoxamine 5'-phosphate oxidase: KKR91_06110.
* Thiamin monophosphate <=> Thiamine. Thiamin monophosphate + H2O <=> Thiamine + Orthophosphate (R02135, EC 3.1.3.100). Catalysed by ribosome biogenesis GTPase / thiamine phosphate phosphatase: rsgA (KKR91_12205).
* 2-trans,6-trans-Farnesal <=> Farnesoic acid. 2-trans,6-trans-Farnesal + NAD+ + H2O <=> Farnesoic acid + NADH + H+ (R08146, EC 1.2.1.3). Catalysed by aldehyde dehydrogenase (NAD+): KKR91_00355, KKR91_09730.
* Coenzyme F420-0 <=> Coenzyme F420-1. Coenzyme F420-0 + GTP + L-Glutamate <=> Coenzyme F420-1 + GDP + Orthophosphate (R09399, EC 6.3.2.31). Catalysed by dehydro coenzyme F420 reductase / coenzyme F420-0:L-glutamate ligase / coenzyme F420-1:gamma-L-glutamate ligase: cofE (KKR91_03250).
* Coenzyme F420-1 <=> Coenzyme F420. Coenzyme F420-1 + GTP + L-Glutamate <=> Coenzyme F420 + GDP + Orthophosphate (R09400, EC 6.3.2.34). Catalysed by dehydro coenzyme F420 reductase / coenzyme F420-0:L-glutamate ligase / coenzyme F420-1:gamma-L-glutamate ligase: cofE.
* Urate <=> 5-Hydroxyisourate. Urate + Oxygen + H2O <=> 5-Hydroxyisourate + Hydrogen peroxide (R02106, EC 1.7.3.3). Catalysed by urate oxidase: pucL (KKR91_16125).
* 5-Hydroxy-2-oxo-4-ureido-2,5-dihydro-1H-imidazole-5-carboxylate <=> (S)-Allantoin. 5-Hydroxy-2-oxo-4-ureido-2,5-dihydro-1H-imidazole-5-carboxylate <=> (S)-Allantoin + CO2 (R06604, EC 4.1.1.97). Catalysed by 2-oxo-4-hydroxy-4-carboxy-5-ureidoimidazoline decarboxylase: uraD (KKR91_16130).
* (S)-Allantoin <=> Allantoate. (S)-Allantoin + H2O <=> Allantoate (R02425, EC 3.5.2.5). Catalysed by allantoinase: allB (KKR91_16110).
* L-Threonine <=> 2-Oxobutanoate. L-Threonine <=> 2-Oxobutanoate + Ammonia (R00996, EC 4.3.1.19). Catalysed by threonine dehydratase: KKR91_04680.
* Ammonia <=> L-Glutamine. ATP + L-Glutamate + Ammonia <=> ADP + Orthophosphate + L-Glutamine (R00253, EC 6.3.1.2). Catalysed by glutamine synthetase: glnA (KKR91_06665), glnA (KKR91_06700).
* Very-long-chain acyl-CoA <=> Very-long-chain alpha-carboxyacyl-CoA. ATP + Very-long-chain acyl-CoA + HCO3- <=> ADP + Orthophosphate + Very-long-chain alpha-carboxyacyl-CoA (R13256, EC 6.4.1.-). Catalysed by acetyl-CoA/propionyl-CoA/long-chain acyl-CoA carboxylase, biotin carboxylase, biotin carboxyl carrier protein: KKR91_03450, KKR91_05145; propionyl-CoA/long-chain acyl-CoA carboxylase carboxyl transferase subunit: KKR91_05175.
* L-Arginine <=> L-Ornithine + Urea. L-Arginine + H2O <=> L-Ornithine + Urea (R00551, EC 3.5.3.1). Catalysed by arginase: KKR91_09695.
* Propanoyl-CoA <=> Propenoyl-CoA. Propanoyl-CoA + Oxygen <=> Propenoyl-CoA + Hydrogen peroxide (R12356, EC 1.3.3.6). Catalysed by acyl-CoA oxidase: KKR91_09120.
* O-Phospho-L-homoserine <=> L-Threonine. O-Phospho-L-homoserine + H2O <=> L-Threonine + Orthophosphate (R01466, EC 4.2.3.1). Catalysed by threonine synthase: KKR91_11990.
* 2-Hydroxy-5-carboxymethylmuconate semialdehyde <=> 5-Carboxymethyl-2-hydroxymuconate. 2-Hydroxy-5-carboxymethylmuconate semialdehyde + NAD+ + H2O <=> 5-Carboxymethyl-2-hydroxymuconate + NADH + H+ (R04418, EC 1.2.1.60). Catalysed by 5-carboxymethyl-2-hydroxymuconic-semialdehyde dehydrogenase: hpaE (KKR91_08335).
* D-Galacturonate <=> D-Tagaturonate (R01983, EC 5.3.1.12). Catalysed by glucuronate isomerase: uxaC.
* L-Serine <=> Pyruvate. L-Serine <=> Pyruvate + Ammonia (R00220, EC 4.3.1.17, 4.3.1.19). Catalysed by L-serine dehydratase: KKR91_16175; threonine dehydratase: KKR91_04680.
* 3-Aminopropanal <=> beta-Alanine. 3-Aminopropanal + NAD+ + H2O <=> beta-Alanine + NADH + H+ (R00904, EC 1.2.1.3). Catalysed by aldehyde dehydrogenase (NAD+): KKR91_00355, KKR91_09730.
* L-Glutamate + L-Cysteine <=> gamma-L-Glutamyl-L-cysteine. ATP + L-Glutamate + L-Cysteine <=> ADP + Orthophosphate + gamma-L-Glutamyl-L-cysteine (R00894, EC 6.3.2.2). Catalysed by glutamate---cysteine ligase / carboxylate-amine ligase: KKR91_12230, KKR91_13240.
* UDP-N-acetyl-alpha-D-glucosamine <=> UDP-N-acetyl-2-amino-2-deoxy-D-glucuronate. UDP-N-acetyl-alpha-D-glucosamine + 2 NAD+ + H2O <=> UDP-N-acetyl-2-amino-2-deoxy-D-glucuronate + 2 NADH + 2 H+ (R00421, EC 1.1.1.136). Catalysed by UDP-N-acetyl-D-glucosamine dehydrogenase: KKR91_16840.
* 1D-myo-Inositol 3-phosphate <=> myo-Inositol. 1D-myo-Inositol 3-phosphate + H2O <=> myo-Inositol + Orthophosphate (R01187, EC 3.1.3.25). Catalysed by myo-inositol-1(or 4)-monophosphatase: KKR91_05240.
* N4-Acetylaminobutanal <=> 4-Acetamidobutanoate. N4-Acetylaminobutanal + NAD+ + H2O <=> 4-Acetamidobutanoate + NADH + H+ (R05050, EC 1.2.1.3). Catalysed by aldehyde dehydrogenase (NAD+): KKR91_00355, KKR91_09730.
